# Phenylalanine, tyrosine and tryptophan biosynthesis - Cellulomonas sp. ATA003
KEGG pathway cela00400
Organism: Cellulomonas sp. ATA003 (Prokaryotes > Bacteria > Actinomycetota > Cellulomonas)
Derived from the reference map by orthology, which does not show that the pathway is active here.
Only part of this genome's gene assignments is listed here.
Class: Metabolism > Amino acid metabolism

Reactions
1-(2-Carboxyphenylamino)-1-deoxy-D-ribulose 5-phosphate <=> Indoleglycerol phosphate. 1-(2-Carboxyphenylamino)-1-deoxy-D-ribulose 5-phosphate <=> Indoleglycerol phosphate + CO2 + H2O (R03508, EC 4.1.1.48). Catalysed by indole-3-glycerol phosphate synthase: trpC (REH70_06685).
Phenylpyruvate <=> L-Phenylalanine. L-Phenylalanine + 2-Oxoglutarate <=> Phenylpyruvate + L-Glutamate (R00694, EC 2.6.1.9). Catalysed by histidinol-phosphate aminotransferase: hisC (REH70_19655).
3-(4-Hydroxyphenyl)pyruvate <=> L-Tyrosine. L-Tyrosine + 2-Oxoglutarate <=> 3-(4-Hydroxyphenyl)pyruvate + L-Glutamate (R00734, EC 2.6.1.9). Catalysed by histidinol-phosphate aminotransferase: hisC.
